1196178.3 (emmamglass/PATHGENN): Chlorocyclohexane and chlorobenzene degradation
Organism: Listeria monocytogenes serotype 1/2a str. 98-2035
9 reactions and 6 genes.
The model file names no subsystems; reactions are grouped by the subsystem or pathway that their identifiers have in BiGG, VMH, KEGG or MetaCyc, so a group may be only a fragment of its pathway.
Identifiers like pig:EGT29_02090 are KEGG genes, often of other species, which seem to stand in for this genome's matching genes.

1. 26DICHDIOX-RXN (rxn17743_c), EC 1.13.11.-
   2,6-Dichlorohydroquinone + H2O + O2 <=> Cl- + 2-Chloromaleylacetate + 2 H+  (cytosol)
   Genes: pig:EGT29_02090

2. 4-carboxymethylenebut-2-en-4-olide lactonohydrolase (rxn38509_c), EC 3.1.1.45
   trans-4-Carboxymethylenebut-2-en-4-olide + H2O <=> Maleylacetate + H+  (cytosol)
   Genes: chiz:HQ393_15120 or llu:AKJ09_01258

3. 4-Carboxymethylenebut-2-en-4-olide lactonohydrolase (rxn38059_c), EC 3.1.1.45
   4-Carboxymethylenebut-2-en-4-olide + H2O <=> H+ + Maleylacetate  (cytosol)
   Genes: chiz:HQ393_15120 or llu:AKJ09_01258

4. 4-carboxymethylenebut-2-en-4-olide lactonohydrolase (rxn04650_c), EC 3.1.1.45
   2,5-Dichloro-carboxymethylenebut-2-en-4-olide + H2O => 2,5-Dichloro-4-oxohex-2-enedioate + H+  (cytosol)
   Genes: chiz:HQ393_15120 or llu:AKJ09_01258

5. 2,3,5-trichlorodienelactone lactonohydrolase (rxn15998_c), EC 3.1.1.45
   2,3,5-Trichlorodienelactone + H2O => 2,3,5-Trichloromaleylacetate + H+  (cytosol)
   Genes: chiz:HQ393_15120 or llu:AKJ09_01258

6. Protoanemonin lactonohydrolase (rxn03800_c), EC 3.1.1.45
   Protoanemonin + H2O <=> cis-Acetylacrylate + H+  (cytosol)
   Genes: chiz:HQ393_15120 or llu:AKJ09_01258

7. 3-chlorocatechol:oxygen 1,2-oxidoreductase (decyclizing) (rxn07618_c), EC 1.13.11.39
   3-Chlorocatechol + O2 => 3-Chloro-2-hydroxymuconic semialdehyde + H+  (cytosol)
   Genes: pnp:IJ22_06970

8. rxn03560 (rxn03560_c), EC 1.13.11.-, 1.13.11.66
   O2 + Quinol => 4-Hydroxymuconic semialdehyde + H+  (cytosol)
   Genes: sphm:G432_21695

9. rxn03706 (rxn03706_c), EC 1.13.11.2
   4-Chlorocatechol + O2 => 5-Chloro-2-hydroxymuconic semialdehyde + H+  (cytosol)
   Genes: lmn:LM5578_0721

Genes: pig:EGT29_02090, chiz:HQ393_15120, llu:AKJ09_01258, pnp:IJ22_06970, sphm:G432_21695, lmn:LM5578_0721